Achromobacter xylosoxidans GCA_016403305.1 (cristalzucsd/Achromobacter_xylosoxidans): Pentose phosphate pathway
Organism: Achromobacter xylosoxidans
11 reactions and 11 genes.
The model file names no subsystems; reactions are grouped by the subsystem or pathway that their identifiers have in BiGG, VMH, KEGG or MetaCyc, so a group may be only a fragment of its pathway.

reaction | equation | compartment | EC | gene rule | PMID
FBA3: Sedoheptulose 1,7-bisphosphate D-glyceraldehyde-3-phosphate-lyase | Sedoheptulose 1,7-bisphosphate <-> Dihydroxyacetone phosphate + D-Erythrose 4-phosphate | cytoplasm | 4.1.2.13 | G_QQE60175__46__1 [QQE60175.1] | -
TALA: Transaldolase | Glyceraldehyde 3-phosphate + Sedoheptulose 7-phosphate <-> D-Erythrose 4-phosphate + D-Fructose 6-phosphate | cytoplasm | 2.2.1.2 | G_QQE60114__46__1 [QQE60114.1] or G_QQE60114__46__1 [QQE60114.1] | -
TKT2: Transketolase | D-Xylulose 5-phosphate + D-Erythrose 4-phosphate <-> Glyceraldehyde 3-phosphate + D-Fructose 6-phosphate | cytoplasm | 2.2.1.1 | (G_QQE59645__46__1 [QQE59645.1] and G_QQE60531__46__1 [QQE60531.1]) or G_QQE60219__46__1 [QQE60219.1] | -
TKT1: Transketolase | Alpha-D-Ribose 5-phosphate + D-Xylulose 5-phosphate <-> Glyceraldehyde 3-phosphate + Sedoheptulose 7-phosphate | cytoplasm | 2.2.1.1 | G_QQE60219__46__1 [QQE60219.1] or G_QQE60531__46__1 [QQE60531.1] or G_QQE60219__46__1 [QQE60219.1] | -
RPI: Ribose-5-phosphate isomerase | Alpha-D-Ribose 5-phosphate <-> D-Ribulose 5-phosphate | cytoplasm | 5.3.1.6 | G_QQE57400__46__1 [QQE57400.1] | -
RPE: Ribulose 5-phosphate 3-epimerase | D-Ribulose 5-phosphate <-> D-Xylulose 5-phosphate | cytoplasm | 5.1.3.1 | G_QQE55793__46__1 [QQE55793.1] | -
G6PDH2r: Glucose 6-phosphate dehydrogenase | Nicotinamide adenine dinucleotide phosphate + D-Glucose 6-phosphate <-> H+ + 6-phospho-D-glucono-1,5-lactone + Nicotinamide adenine dinucleotide phosphate - reduced | cytoplasm | 1.1.1.363, 1.1.1.49 | G_QQE60367__46__1 [QQE60367.1] | -
PGL: 6-phosphogluconolactonase | H2O + 6-phospho-D-glucono-1,5-lactone -> H+ + 6-Phospho-D-gluconate | cytoplasm | 3.1.1.31 | G_QQE59975__46__1 [QQE59975.1] | -
EDD: 6-phosphogluconate dehydratase | 6-Phospho-D-gluconate -> H2O + 2-Dehydro-3-deoxy-D-gluconate 6-phosphate | cytoplasm | 4.2.1.12 | G_QQE56236__46__1 [QQE56236.1] | -
EDA: 2-dehydro-3-deoxy-phosphogluconate aldolase | 2-Dehydro-3-deoxy-D-gluconate 6-phosphate -> Glyceraldehyde 3-phosphate + Pyruvate | cytoplasm | 4.1.2.14, 4.1.2.55 | G_QQE56417__46__1 [QQE56417.1] | -
GND: Phosphogluconate dehydrogenase | 6-Phospho-D-gluconate + Nicotinamide adenine dinucleotide phosphate -> D-Ribulose 5-phosphate + Nicotinamide adenine dinucleotide phosphate - reduced + CO2 | cytoplasm | 1.1.1.44, 1.1.1.351 | - | -

Genes: G_QQE56417__46__1, G_QQE55793__46__1, G_QQE60114__46__1, G_QQE60219__46__1, G_QQE60531__46__1, G_QQE56236__46__1, G_QQE60175__46__1, G_QQE59645__46__1, G_QQE57400__46__1, G_QQE60367__46__1, G_QQE59975__46__1